Biosynthesis of nucleotide sugars - Duncaniella sp. B8
KEGG pathway dun01250
Organism: Duncaniella sp. B8 (Prokaryotes > Bacteria > Bacteroidota > Duncaniella)
The steps and any description are KEGG's general ones. This genome's genes are matched to them by orthology.
Class: Pathway map

## dTDP-L-Rha biosynthesis, Glc-1P => dTDP-L-Rha (module M00793, complete in this genome)
1) D-Glucose 1-phosphate => dTDP-glucose. dTTP + D-Glucose 1-phosphate <=> Diphosphate + dTDP-glucose (R02328, EC 2.7.7.24). Catalysed by glucose-1-phosphate thymidylyltransferase: rfbA (FDZ78_10885).
2) dTDP-glucose => dTDP-4-oxo-6-deoxy-D-glucose. dTDP-glucose <=> dTDP-4-oxo-6-deoxy-D-glucose + H2O (R06513, EC 4.2.1.46). Catalysed by dTDP-glucose 4,6-dehydratase: FDZ78_10865.
3) dTDP-4-oxo-6-deoxy-D-glucose <=> dTDP-4-dehydro-beta-L-rhamnose (R06514, EC 5.1.3.13). Catalysed by dTDP-4-dehydrorhamnose 3,5-epimerase: rfbC (FDZ78_10880).
4) dTDP-4-dehydro-beta-L-rhamnose => dTDP-L-rhamnose. dTDP-L-rhamnose + NADP+ <=> dTDP-4-dehydro-beta-L-rhamnose + NADPH + H+ (R02777, EC 1.1.1.133). Catalysed by dTDP-4-dehydrorhamnose reductase: rfbD (FDZ78_10875).

## GDP-Man biosynthesis, Fru-6P => GDP-Man (module M01000, complete in this genome)
1) D-Fructose 6-phosphate <=> D-Mannose 6-phosphate. D-Mannose 6-phosphate <=> D-Fructose 6-phosphate (R00772, EC 5.3.1.8). Catalysed by mannose-6-phosphate isomerase: FDZ78_07480.
2) D-Mannose 6-phosphate <=> D-Mannose 1-phosphate (R01818, EC 5.4.2.8). Catalysed by phosphomannomutase: glmM (FDZ78_11370).
3) D-Mannose 1-phosphate => GDP-mannose. GTP + D-Mannose 1-phosphate <=> Diphosphate + GDP-mannose (R00885, EC 2.7.7.13). Catalysed by mannose-1-phosphate guanylyltransferase: FDZ78_09720.

## GDP-L-Fuc biosynthesis, GDP-Man => GDP-L-Fuc (module M01016, complete in this genome)
1) GDP-mannose => GDP-4-dehydro-6-deoxy-D-mannose. GDP-mannose <=> GDP-4-dehydro-6-deoxy-D-mannose + H2O (R00888, EC 4.2.1.47). Catalysed by GDPmannose 4,6-dehydratase: gmd (FDZ78_01930).
2) GDP-4-dehydro-6-deoxy-D-mannose => GDP-L-fucose. GDP-L-fucose + NADP+ <=> GDP-4-dehydro-6-deoxy-D-mannose + NADPH + H+ (R05692, EC 1.1.1.271). Catalysed by GDP-L-fucose synthase: FDZ78_13320.

## GDP-L-Fuc biosynthesis, L-Fuc => GDP-L-Fuc (module M01001, complete in this genome)
1) L-Fucose => L-Fucose 1-phosphate. ATP + L-Fucose <=> ADP + L-Fucose 1-phosphate (R03161, EC 2.7.1.52). Catalysed by fucokinase / fucose-1-phosphate guanylyltransferase: fkp (FDZ78_02420).
2) L-Fucose 1-phosphate => GDP-L-fucose. GTP + L-Fucose 1-phosphate <=> Diphosphate + GDP-L-fucose (R01951, EC 2.7.7.30). Catalysed by fucokinase / fucose-1-phosphate guanylyltransferase: fkp.

## UDP-MurNAc biosynthesis, Fru-6P => UDP-MurNAc (module M00995, partly present)
1) D-Fructose 6-phosphate => D-Glucosamine 6-phosphate. L-Glutamine + D-Fructose 6-phosphate <=> L-Glutamate + D-Glucosamine 6-phosphate (R00768, EC 2.6.1.16). Catalysed by glutamine---fructose-6-phosphate transaminase (isomerizing): glmS (FDZ78_06225), glmS (FDZ78_12975).
2) D-Glucosamine 6-phosphate => alpha-D-Glucosamine 1-phosphate. Reaction R02060. No gene is listed for this step.
3) alpha-D-Glucosamine 1-phosphate => N-Acetyl-alpha-D-glucosamine 1-phosphate. Reaction R05332. No gene is listed for this step.
4) N-Acetyl-alpha-D-glucosamine 1-phosphate => UDP-N-acetyl-alpha-D-glucosamine. Reaction R00416. No gene is listed for this step.
5) UDP-N-acetyl-alpha-D-glucosamine => UDP-N-acetyl-3-(1-carboxyvinyl)-D-glucosamine. Phosphoenolpyruvate + UDP-N-acetyl-alpha-D-glucosamine <=> UDP-N-acetyl-3-(1-carboxyvinyl)-D-glucosamine + Orthophosphate (R00660, EC 2.5.1.7). Catalysed by UDP-N-acetylglucosamine 1-carboxyvinyltransferase: murA (FDZ78_13165).
6) UDP-N-acetyl-3-(1-carboxyvinyl)-D-glucosamine => UDP-N-acetylmuramate. UDP-N-acetylmuramate + NAD+ <=> UDP-N-acetyl-3-(1-carboxyvinyl)-D-glucosamine + NADH + H+ (R03191, EC 1.3.1.98). Catalysed by UDP-N-acetylmuramate dehydrogenase: murB (FDZ78_13170). Alternatively: UDP-N-acetylmuramate + NADP+ <=> UDP-N-acetyl-3-(1-carboxyvinyl)-D-glucosamine + NADPH + H+ (R03192, EC 1.3.1.98). Catalysed by UDP-N-acetylmuramate dehydrogenase: murB.

## UDP-Glc biosynthesis, Glc => UDP-Glc (module M00549, partly present)
1) alpha-D-Glucose => alpha-D-Glucose 6-phosphate. ATP + alpha-D-Glucose <=> ADP + alpha-D-Glucose 6-phosphate (R01786, EC 2.7.1.2). Catalysed by glucokinase: FDZ78_08330, FDZ78_08460.
2) alpha-D-Glucose 6-phosphate => D-Glucose 1-phosphate. D-Glucose 1-phosphate <=> alpha-D-Glucose 6-phosphate (R00959, EC 5.4.2.2). Catalysed by phosphoglucomutase: FDZ78_04760.
3) D-Glucose 1-phosphate => UDP-glucose. Reaction R00289. No gene is listed for this step.

## CMP-Leg5Ac7Ac biosynthesis, UDP-BacNAc4NAc => CMP-Leg5Ac7Ac (module M01011, partly present)
1) UDP-N,N'-diacetylbacillosamine => 2,4-Diacetamido-2,4,6-trideoxy-D-mannopyranose. Reaction R10187. No gene is listed for this step.
2) 2,4-Diacetamido-2,4,6-trideoxy-D-mannopyranose => N,N'-Diacetyllegionaminate. 2,4-Diacetamido-2,4,6-trideoxy-D-mannopyranose + Phosphoenolpyruvate + H2O <=> N,N'-Diacetyllegionaminate + Orthophosphate (R10304, EC 2.5.1.101). Catalysed by N,N'-diacetyllegionaminate synthase: neuB (FDZ78_02060).
3) N,N'-Diacetyllegionaminate => CMP-N,N'-diacetyllegionaminate. CTP + N,N'-Diacetyllegionaminate <=> CMP-N,N'-diacetyllegionaminate + Diphosphate (R10182, EC 2.7.7.82). Catalysed by CMP-N,N'-diacetyllegionaminic acid synthase: FDZ78_09645.

## Further reactions
- 3-Deoxy-D-manno-octulosonate 8-phosphate => 3-Deoxy-D-manno-octulosonate. 3-Deoxy-D-manno-octulosonate 8-phosphate + H2O <=> 3-Deoxy-D-manno-octulosonate + Orthophosphate (R03350, EC 3.1.3.45). Catalysed by 3-deoxy-D-manno-octulosonate 8-phosphate phosphatase (KDO 8-P phosphatase): FDZ78_08510.
- N-Acetylmuramic acid alpha-1-phosphate => UDP-N-acetylmuramate. N-Acetylmuramic acid alpha-1-phosphate + UTP <=> UDP-N-acetylmuramate + Diphosphate (R11025, EC 2.7.7.99). Catalysed by N-acetyl-alpha-D-muramate 1-phosphate uridylyltransferase: FDZ78_14050.
- UDP-glucose => UDP-glucuronate. UDP-glucose + H2O + 2 NAD+ <=> UDP-glucuronate + 2 NADH + 2 H+ (R00286, EC 1.1.1.22). Catalysed by UDPglucose 6-dehydrogenase: FDZ78_02345, FDZ78_05145, FDZ78_13060.
- alpha-D-Galactose => alpha-D-Galactose 1-phosphate. ATP + alpha-D-Galactose <=> ADP + alpha-D-Galactose 1-phosphate (R01092, EC 2.7.1.6). Catalysed by galactokinase: galK (FDZ78_10540).
- UDP-glucose <=> UDP-alpha-D-galactose (R00291, EC 5.1.3.2). Catalysed by UDP-glucose 4-epimerase: galE (FDZ78_13530).
- GDP-mannose <=> GDP-L-galactose (R00889, EC 5.1.3.18). Catalysed by GDP-D-mannose 3', 5'-epimerase: FDZ78_05715.
- GDP-mannose <=> GDP-L-gulose (R07672, EC 5.1.3.18). Catalysed by GDP-D-mannose 3', 5'-epimerase: FDZ78_05715.
- alpha-D-Glucose 6-phosphate <=> D-Fructose 6-phosphate (R13199, EC 5.3.1.9). Catalysed by glucose-6-phosphate isomerase: FDZ78_02435.
- D-Fructose => D-Fructose 6-phosphate. ATP + D-Fructose <=> ADP + D-Fructose 6-phosphate (R00760, EC 2.7.1.4). Catalysed by fructokinase: FDZ78_03370, FDZ78_06815.

## Modules complete in this genome
- dTDP-L-Rha biosynthesis, Glc-1P => dTDP-L-Rha (M00793)
- GDP-L-Fuc biosynthesis, GDP-Man => GDP-L-Fuc (M01016)
- GDP-L-Fuc biosynthesis, L-Fuc => GDP-L-Fuc (M01001)
- GDP-Man biosynthesis, Fru-6P => GDP-Man (M01000)
